One subsystem of AGORA2 Staphylococcus aureus M0580, a genome-scale metabolic model of Staphylococcus aureus M0580, version 2.01: 22 reactions and 23 genes.

1. aspartate kinase, irreversible
   L-aspartate + ATP → 4-Phospho-L-aspartate + ADP  (cytosol)
   Genes: 1158688.3.415.peg or 1158688.3.480.peg

2. aspartate-semialdehyde dehydrogenase, EC 1.2.1.11
   L-Aspartate 4-semialdehyde + NADP+ + phosphate ⇌ 4-Phospho-L-aspartate + H+ + NADPH  (cytosol)
   Genes: 1158688.3.481_2.peg
   MetaNetX MNXR832

3. choline dehydrogenase, EC 1.1.1.-, 1.1.1.1
   Choline + NAD+ → betaine aldehyde + H+ + NADH  (cytosol)
   Genes: U1Y_RS12750
   Rhea 33054; KEGG R08557; MetaNetX MNXR96697

4. betaine-aldehyde dehydrogenase, EC 1.2.1.8
   betaine aldehyde + H2O + NAD+ → glycine betaine + 2 H+ + NADH  (cytosol)
   Genes: U1Y_RS12755
   Rhea 15308; KEGG R02565; MetaNetX MNXR96237

5. betaine-aldehyde dehydrogenase, EC 1.2.1.8
   betaine aldehyde + H2O + NADP+ → glycine betaine + 2 H+ + NADPH  (cytosol)
   Genes: U1Y_RS12755
   Rhea 30070; KEGG R02566; MetaNetX MNXR96238

6. glycerate dehydrogenase, EC 1.1.1.29
   H+ + 3-hydroxypyruvate + NADH ⇌ D-glycerate + NAD+  (cytosol)
   Genes: U1Y_RS11240 or U1Y_RS04140
   MetaNetX MNXR2769

7. Glycerate dehydrogenase (NADP), EC 1.1.1.79, 1.1.1.81
   H+ + 3-hydroxypyruvate + NADPH ⇌ D-glycerate + NADP+  (cytosol)
   Genes: U1Y_RS11240 or U1Y_RS04140
   MetaNetX MNXR3016

8. homoserine dehydrogenase (NADH), EC 1.1.1.3
   L-homoserine + NAD+ ⇌ L-Aspartate 4-semialdehyde + H+ + NADH  (cytosol)
   Genes: 1158688.3.416.peg
   MetaNetX MNXR3044

9. homoserine dehydrogenase (NADPH), EC 1.1.1.3
   L-homoserine + NADP+ ⇌ L-Aspartate 4-semialdehyde + H+ + NADPH  (cytosol)
   Genes: 1158688.3.416.peg
   MetaNetX MNXR3045

10. homoserine kinase, EC 2.7.1.39
   ATP + L-homoserine → ADP + H+ + O-phosphonato-L-homoserine(2-)  (cytosol)
   Genes: 1158688.3.418_6.peg
   Rhea 13988; KEGG R01771; MetaNetX MNXR100737

11. Threonine Synthase, EC 4.2.3.1
   H2O + O-phosphonato-L-homoserine(2-) → phosphate + L-threonine  (cytosol)
   Genes: 1158688.3.417.peg
   KEGG R01466; MetaNetX MNXR104846

12. Threonine aldolase
   L-threonine → Acetaldehyde + Glycine  (cytosol)
   Genes: 1158688.3.404.peg

13. glycine-cleavage complex, EC 1.4.4.2
   Glycine + H+ + Lipoylprotein → S-Aminomethyldihydrolipoylprotein + CO2  (cytosol)
   Genes: U1Y_RS07110 or U1Y_RS07115
   MetaNetX MNXR55549

14. glycine cleavage complex, EC 2.1.2.10
   S-Aminomethyldihydrolipoylprotein + 5,6,7,8-Tetrahydrofolate → Dihydrolipolprotein + 5,10-Methylenetetrahydrofolate + Ammonium  (cytosol)
   Genes: U1Y_RS17100 and U1Y_RS07120
   MetaNetX MNXR82977

15. glycine-cleavage complex, EC 1.8.1.4
   Dihydrolipolprotein + NAD+ → H+ + Lipoylprotein + NADH  (cytosol)
   Genes: (unknown gene and U1Y_RS17100) or (U1Y_RS07110 and U1Y_RS17100 and U1Y_RS07115)
   MetaNetX MNXR2572

16. Glycine Hydroxymethyltransferase, Reversible, EC 2.1.2.1
   L-serine + 5,6,7,8-Tetrahydrofolate ⇌ Glycine + H2O + 5,10-Methylenetetrahydrofolate  (cytosol)
   Genes: 1158688.3.1236.peg
   Rhea 15484; KEGG R00945; MetaNetX MNXR100142

17. glycine C-acetyltransferase irreversible
   Acetyl-CoA + Glycine → L-2-amino-3-oxobutanoic acid + CoA  (cytosol)
   Genes: 1158688.3.2345_4.peg

18. L-threonine dehydrogenase, EC 1.1.1.103
   NAD+ + L-threonine → L-2-amino-3-oxobutanoic acid + H+ + NADH  (cytosol)
   Genes: 1158688.3.2348.peg
   MetaNetX MNXR69968

19. L-Threonine Deaminase, EC 4.3.1.19
   L-threonine → 2-Oxobutanoate + Ammonium  (cytosol)
   Genes: 1158688.3.1185_3.peg or 1158688.3.523_2.peg
   KEGG R00996; MetaNetX MNXR104714

20. 3-Phospho-D-glycerateNAD+ 2-oxidoreductase, EC 1.1.1.95
   3-Phospho-D-glycerate + NAD+ ⇌ 3-phosphonatooxypyruvate(3-) + H+ + NADH  (cytosol)
   Genes: U1Y_RS08020
   MetaNetX MNXR4184

21. Phosphoserine Transaminase, EC 2.6.1.52
   3-phosphonatooxypyruvate(3-) + L-glutamate → 2-Oxoglutarate + O-Phospho-L-serine  (cytosol)
   Genes: 1158688.3.806_3.peg
   Rhea 14332; KEGG R04173; MetaNetX MNXR103225

22. Phosphoserine Phosphatase (L-Serine), EC 3.1.3.3
   H2O + O-Phospho-L-serine → phosphate + L-serine  (cytosol)
   Genes: 1158688.3.808_4.peg
   Rhea 21211; KEGG R00582; MetaNetX MNXR103260

Genes: 1158688.3.481_2.peg, 1158688.3.415.peg, 1158688.3.480.peg, U1Y_RS12755, U1Y_RS12750, U1Y_RS07110, U1Y_RS07115, U1Y_RS17100, U1Y_RS07120, 1158688.3.1236.peg, 1158688.3.2345_4.peg, U1Y_RS11240, U1Y_RS04140, 1158688.3.416.peg, 1158688.3.418_6.peg, U1Y_RS08020, 1158688.3.806_3.peg, 1158688.3.808_4.peg, 1158688.3.404.peg, 1158688.3.2348.peg, 1158688.3.1185_3.peg, 1158688.3.523_2.peg, 1158688.3.417.peg

Subsystem: Glycine, serine, alanine, and threonine metabolism